Cardiolipin Biosynthesis CL(16:1(9Z)/14:0/18:0/22:5(7Z,10Z,13Z,16Z,19Z)) (SMP0283716)

Organism: Mus musculus
Category: Metabolite Pathway / Metabolic

Description:
Cardiolipin (CL) is an important component of the inner mitochondrial membrane where it constitutes about 20% of the total lipid composition. It is essential for the optimal function of numerous enzymes that are involved in mitochondrial energy metabolism (Wikipedia). Cardiolipin biosynthesis occurs mainly in the mitochondria, but there also exists an alternative synthesis route for CDP-diacylglycerol that takes place in the endoplasmic reticulum. This second route may supplement this pathway. All membrane-localized enzymes are coloured dark green in the image. First, dihydroxyacetone phosphate (or glycerone phosphate) from glycolysis is used by the cytosolic enzyme glycerol-3-phosphate dehydrogenase [NAD(+)] to synthesize sn-glycerol 3-phosphate. Second, the mitochondrial outer membrane enzyme glycerol-3-phosphate acyltransferase esterifies an acyl-group to the sn-1 position of sn-glycerol 3-phosphate to form 1-acyl-sn-glycerol 3-phosphate (lysophosphatidic acid or LPA). Third, the enzyme 1-acyl-sn-glycerol-3-phosphate acyltransferase converts LPA into phosphatidic acid (PA or 1,2-diacyl-sn-glycerol 3-phosphate) by esterifying an acyl-group to the sn-2 position of the glycerol backbone. PA is then transferred to the inner mitochondrial membrane to continue cardiolipin synthesis. Fourth, magnesium-dependent phosphatidate cytidylyltransferase catalyzes the conversion of PA into CDP-diacylglycerol. Fifth, CDP-diacylglycerol--glycerol-3-phosphate 3-phosphatidyltransferase synthesizes phosphatidylglycerophosphate (PGP). Sixth, phosphatidylglycerophosphatase and protein-tyrosine phosphatase dephosphorylates PGP to form phosphatidylglycerol (PG). Last, cardiolipin synthase catalyzes the synthesis of cardiolipin by transferring a phosphatidyl group from a second CDP-diacylglycerol to PG. It requires a divalent metal cation cofactor.

Reactions among these elements:
1. Dihydroxyacetone phosphate + NADH => Glycerol 3-phosphate + NAD; catalyst: Glycerol-3-phosphate dehydrogenase [NAD(+)], cytoplasmic (Gpd1)

Proteins:
Glycerol-3-phosphate dehydrogenase [NAD(+)], cytoplasmic (Gpd1, P13707); Glycerol-3-phosphate dehydrogenase [NAD(+)], cytoplasmic (Gpd1, Q5DTS5); 1-Acyl-sn-glycerol-3-phosphate acyltransferase epsilon (Agpat5, Q9D1E8); 1-acyl-sn-glycerol-3-phosphate acyltransferase epsilon (Agpat5, Q8CGN6); Phosphatidate cytidylyltransferase 2 (Cds2, Q99L43); Phosphatidate cytidylyltransferase 2 (Cds2, Q6NSU1); CDP-diacylglycerol--glycerol-3-phosphate 3-phosphatidyltransferase, mitochondrial (Pgs1, Q8BHF7); CDP-diacylglycerol--glycerol-3-phosphate 3-phosphatidyltransferase, mitochondrial (Pgs1, Q8R4R7); Phosphatidylglycerophosphatase and protein-tyrosine phosphatase 1 (Ptpmt1, Q66GT5); Phosphatidylglycerophosphatase and protein-tyrosine phosphatase 1 (Ptpmt1, Q9D622); Glycerol-3-phosphate acyltransferase; Cardiolipin synthase

Genes in the diagram:
Gpam, Crls1

Metabolites:
CDP-DG(16:1(9Z)/14:0); CDP-DG(18:0/22:5(7Z,10Z,13Z,16Z,19Z)); Coenzyme A; Cytidine monophosphate; Cytidine triphosphate; Dihydroxyacetone phosphate; Glycerol 3-phosphate; Hydrogen Ion; LysoPA(16:1(9Z)/0:0); NAD; NADH; PA(16:1(9Z)/14:0); PG(16:0/16:0); PGP(16:1(9Z)/14:0); Phosphate; Pyrophosphate; Tetradecanoyl-CoA ; Water

References:
PMID 3027100, PMID 3755721, PMID 3015943, PMID 1721057, PMID 16682971, PMID 16141072